A KEGG organism pathway
Organism: Francisella orientalis LADL 07-285A (Prokaryotes > Bacteria > other Gammaproteobacteria > Francisella)
The steps and any description are KEGG's general ones. This genome's genes are matched to them by orthology.

## Genes
* secY (M973_01630): preprotein translocase subunit SecY [K03076]
* M973_09245: preprotein translocase subunit SecE [K03073]
* M973_09540: preprotein translocase subunit SecG [K03075]
* M973_04215: preprotein translocase subunit SecD [K03072]
* secF (M973_04220): preprotein translocase subunit SecF [K03074]
* M973_04210: preprotein translocase subunit YajC [K03210]
* M973_00640: membrane protein [K03217]
* secA (M973_03975): preprotein translocase subunit SecA [K03070; EC 7.4.2.8]
* M973_00895: preprotein translocase subunit SecB [K03071]
* M973_08780: preprotein translocase subunit SecB [K03071]
* M973_05380: signal recognition particle protein Srp54 [K03106; EC 3.6.5.4]
* M973_09345: cell division protein FtsY [K03110]
* M973_08530: signal peptidase [K03100; EC 3.4.21.89]
* M973_02640: peptidase A8 [K03101; EC 3.4.23.36]

Name of this pathway: Protein export - Francisella orientalis LADL 07-285A
KEGG pathway fnl03060
Class: Genetic Information Processing > Folding, sorting and degradation

The protein export is the active transport of proteins from the cytoplasm to the exterior of the cell, or to the periplasmic compartment in Gram-negative bacteria. The sec dependent pathway is the general protein export system that transports newly synthesized proteins into or across the cell membrane. The translocation channel is formed from a conserved trimeric membrane protein complex, called the Sec61/SecY complex. The twin-arginine translocation (Tat) pathway is another protein transport system that transports folded proteins in bacteria, archaea, and chloroplasts. Many Tat systems comprise three functionally different membrane proteins, TatA, TatB, and TatC, but TatA and TatE seem to have overlapping functions, with TatA having by far the more important role.
